One subsystem of Alcanivorax-pacificus (paromita98/RECONSTRUCTION-OF-GENOME-SCALE-METABOLIC-MODEL), a genome-scale metabolic model of Isoalcanivorax pacificus: 18 reactions and 14 genes.

1. NADH dehydrogenase (ubiquinone-8 & 3 protons) (periplasm), EC 7.1.1.2, 1.6.5.3
   5 H+ [cytosol] + NADH [cytosol] + Ubiquinone-8 [cytosol] <-> NAD [cytosol] + 4 H+ [extracellular space] + Ubiquinol-8 [cytosol]
   Genes: NZ_CP004387_1_2672573_2674123

2. dihydronicotinamide adenine dinucleotide-coenzyme Q reductase, EC 7.1.1.2, 1.6.5.3
   H+ + NADH + Ubiquinone-8 -> NAD + Ubiquinol-8  (cytosol)
   Genes: NZ_CP004387_1_2672573_2674123

3. Complex I dehydrogenase, EC 7.1.1.2, 1.6.5.3
   H+ + NADH + Ubiquinone-6 -> NAD + Ubiquinol-6  (cytosol)
   Genes: NZ_CP004387_1_2672573_2674123

4. ubiquinol---cytochrome-c reductase, EC 7.1.1.8, 1.10.2.2
   2 Cytochrome c3+ [extracellular space] + Ubiquinol-8 [extracellular space] -> 2 H+ [cytosol] + 2 Cytochrome c2+ [extracellular space] + Ubiquinone-8 [extracellular space]
   Genes: NZ_CP004387_1_1003166_1004425

5. NADH dehydrogenase (methylmenaquinone-7 & 4 protons), EC 7.1.1.2, 1.6.5.3
   5 H+ [cytosol] + NADH [cytosol] + methylmenaquinone 7 [cytosol] <-> NAD [cytosol] + 4 H+ [extracellular space] + methymenaquinol 7 [cytosol]
   Genes: NZ_CP004387_1_2672573_2674123

6. Ferrocytochrome-c:oxygen oxidoreductase, EC 1.9.3.1
   4 H+ + O2 + 4 Cytochrome c2+ -> 2 H2O + 4 Cytochrome c3+  (cytosol)
   Genes: (NZ_CP004387_1_3044292_3045878 or NZ_CP004387_1_3335259_3333538 or NZ_CP004387_1_4096018_4098015 or NZ_CP004387_1_520899_519472) and NZ_CP004387_1_3046533_3047348

7. Ubiquinol:ferricytochrome-c oxidoreductase, EC 7.1.1.8, 1.10.2.2
   2 Cytochrome c3+ + QH2 -> 2 H+ + 2 Cytochrome c2+ + Q  (cytosol)
   Genes: NZ_CP004387_1_1003166_1004425

8. cytochrome-c reductase (menaquinol 7: 3 protons), EC 7.1.1.8, 1.10.2.2
   H+ [cytosol] + 2 Cytochrome c3+ [cytosol] + mql7 [cytosol] <-> 2 Cytochrome c2+ [cytosol] + 3 H+ [extracellular space] + Menaquinone 7 [cytosol]
   Genes: NZ_CP004387_1_1003166_1004425

9. quinone reductase, EC 7.1.1.2, 1.6.5.3
   H+ + NADH + Menaquinone 7 -> NAD + mql7  (cytosol)
   Genes: NZ_CP004387_1_2672573_2674123 or NZ_CP004387_1_3885509_3886102

10. NADH dehydrogenase (menaquinone-7 & 4 protons), EC 7.1.1.2, 1.6.5.3
   5 H+ [cytosol] + NADH [cytosol] + Menaquinone 7 [cytosol] -> NAD [cytosol] + 4 H+ [extracellular space] + mql7 [cytosol]
   Genes: NZ_CP004387_1_2672573_2674123

11. NADH:ubiquinone oxidoreductase, EC 7.1.1.2, 1.6.5.3
   H+ + NADH + Q -> NAD + QH2  (cytosol)
   Genes: (NZ_CP004387_1_2237000_2235786 and NZ_CP004387_1_2237654_2237043 and NZ_CP004387_1_2238341_2237721 and NZ_CP004387_1_2239140_2238376 and NZ_CP004387_1_2240390_2239161 and NZ_CP004387_1_2241739_2240396) or NZ_CP004387_1_2672573_2674123

12. cytochrome-c reductase (ubiquinol8: 4 protons translocated), EC 7.1.1.8, 1.10.2.2
   2 Cytochrome c3+ [cytosol] + Ubiquinol-8 [cytosol] -> 2 Cytochrome c2+ [cytosol] + 2 H+ [extracellular space] + Ubiquinone-8 [cytosol]
   Genes: NZ_CP004387_1_1003166_1004425

13. NADH dehydrogenase (menaquinone-8 & 0 protons), EC 7.1.1.2, 1.6.5.3
   H+ + NADH + Menaquinone 8 -> NAD + Menaquinol 8  (cytosol)
   Genes: NZ_CP004387_1_2672573_2674123

14. NADH dehydrogenase (menaquinone-8 & 3 protons) (periplasm), EC 7.1.1.2, 1.6.5.3
   NAD [cytosol] + 3 H+ [extracellular space] + Menaquinol 8 [cytosol] -> 4 H+ [cytosol] + NADH [cytosol] + Menaquinone 8 [cytosol]
   Genes: NZ_CP004387_1_2672573_2674123

15. NADH dehydrogenase (menaquinone-8 & 2 protons), EC 7.1.1.2, 1.6.5.3
   3 H+ [cytosol] + NADH [cytosol] + Menaquinone 8 [cytosol] -> NAD [cytosol] + 2 H+ [extracellular space] + Menaquinol 8 [cytosol]
   Genes: NZ_CP004387_1_2672573_2674123

16. NADH dehydrogenase (demethylmenaquinone-8 & 3 protons) (periplasm), EC 7.1.1.2, 1.6.5.3
   NAD [cytosol] + 3 H+ [extracellular space] + 2-Demethylmenaquinol 8 [cytosol] -> 4 H+ [cytosol] + NADH [cytosol] + 2-Demethylmenaquinone 8 [cytosol]
   Genes: NZ_CP004387_1_2672573_2674123

17. quinone reductase, EC 7.1.1.2, 1.6.5.3
   H+ + NADH + 2-Demethylmenaquinone 8 -> NAD + 2-Demethylmenaquinol 8  (cytosol)
   Genes: NZ_CP004387_1_2672573_2674123 or NZ_CP004387_1_3885509_3886102

18. NADH dehydrogenase (demethylmenaquinone-8 & 2.8 protons), EC 7.1.1.2, 1.6.5.3
   3.8 H+ [cytosol] + NADH [cytosol] + 2-Demethylmenaquinone 8 [cytosol] -> NAD [cytosol] + 2.8 H+ [extracellular space] + 2-Demethylmenaquinol 8 [cytosol]
   Genes: NZ_CP004387_1_2672573_2674123

Genes: NZ_CP004387_1_3044292_3045878, NZ_CP004387_1_3335259_3333538, NZ_CP004387_1_4096018_4098015, NZ_CP004387_1_520899_519472, NZ_CP004387_1_3046533_3047348, NZ_CP004387_1_2672573_2674123, NZ_CP004387_1_3885509_3886102, NZ_CP004387_1_1003166_1004425, NZ_CP004387_1_2237000_2235786, NZ_CP004387_1_2237654_2237043, NZ_CP004387_1_2238341_2237721, NZ_CP004387_1_2239140_2238376, NZ_CP004387_1_2240390_2239161, NZ_CP004387_1_2241739_2240396

Subsystem: Fe(II) oxidation